One subsystem of CP060288 (sDiegoMart/coralme), a genome-scale metabolic model of an organism or community that the file does not name: 8 reactions and 11 genes.
The model file names no subsystems; reactions are grouped by the subsystem or pathway that their identifiers have in BiGG, VMH, KEGG or MetaCyc, so a group may be only a fragment of its pathway.

1. Alanine racemase, EC 5.1.1.1
   L-Alanine ⇌ D-Alanine  (cytosol)
   Genes: G_PA14_65110 or G_PA14_69990
   Rhea 20249, 20250; KEGG R00401; MetaNetX MNXR95693

2. D-Amino acid dehydrogenase, EC 1.4.99.1, 1.4.99.-
   H2O + FAD + D-Alanine → Ammonium + Pyruvate + FADH2  (cytosol)
   Genes: G_PA14_70040
   MetaNetX MNXR97073

3. L-alanine transaminase, EC 2.6.1.2, 2.6.1.-, 2.6.1.66
   2-Oxoglutarate + L-Alanine ⇌ L-Glutamate + Pyruvate  (cytosol)
   Genes: G_PA14_27500 or G_PA14_62400
   Rhea 19453, 19454; KEGG R00258; MetaNetX MNXR95698

4. Aspartate transaminase, EC 2.6.1.1, 2.6.1.57, 2.6.1.84
   2-Oxoglutarate + L-Aspartate ⇌ L-Glutamate + Oxaloacetate  (cytosol)
   Genes: G_PA14_23500 or G_PA14_62480
   Rhea 21824, 21825; KEGG R00355; MetaNetX MNXR96079

5. L-asparaginase, EC 3.5.1.1, 3.5.1.38, 3.5.5.4
   H2O + L-Asparagine → Ammonium + L-Aspartate  (cytosol)
   Genes: G_PA14_35440
   Rhea 21016, 21017; KEGG R00485; MetaNetX MNXR96056

6. Asparagine synthase (glutamine-hydrolysing), EC 6.3.5.4
   ATP + H2O + L-Aspartate + L-Glutamine → L-Glutamate + H+ + AMP + Diphosphate + L-Asparagine  (cytosol)
   Genes: G_PA14_19370
   Rhea 12228, 12229; KEGG R00578; MetaNetX MNXR96059

7. L-aspartate oxidase, EC 1.4.3.16, 1.4.3.2
   H2O + O2 + L-Aspartate → Hydrogen peroxide + Ammonium + Oxaloacetate  (cytosol)
   Genes: G_PA14_54450
   Rhea 19025, 19026; KEGG R00357; MetaNetX MNXR96088

8. L-aspartase, EC 4.3.1.1
   L-Aspartate → Ammonium + Fumarate  (cytosol)
   Genes: G_PA14_71650
   Rhea 16601, 16602; KEGG R00490; MetaNetX MNXR96099

Subsystem: Alanine and Aspartate Metabolism